A KEGG organism pathway
Organism: Halomonas sp. DN3 (Prokaryotes > Bacteria > other Gammaproteobacteria > Halomonas)
Derived from the reference map by orthology, which does not show that the pathway is active here.
Only part of this genome's gene assignments is listed here.

## Genes
* sbcB (NKF27_02340): exodeoxyribonuclease I [K01141; EC 3.1.11.1]
* ligB (NKF27_01360): DNA ligase (NAD+) [K01972; EC 6.5.1.2]
* ligA (NKF27_16725): DNA ligase (NAD+) [K01972; EC 6.5.1.2]
* dnaE (NKF27_17145): DNA polymerase III subunit alpha [K02337; EC 2.7.7.7]
* dnaN (NKF27_00010): DNA polymerase III subunit beta [K02338; EC 2.7.7.7]
* holA (NKF27_12200): DNA polymerase III subunit delta [K02340; EC 2.7.7.7]
* dnaQ (NKF27_10465): DNA polymerase III subunit epsilon [K02342; EC 2.7.7.7]
* dnaX (NKF27_07340): DNA polymerase III subunit gamma/tau [K02343; EC 2.7.7.7]
* ssb (NKF27_18515): single-strand DNA-binding protein [K03111]
* mutS (NKF27_16875): DNA mismatch repair protein MutS [K03555]
* mutL (NKF27_04950): DNA mismatch repair protein MutL [K03572]
* xseA (NKF27_16655): exodeoxyribonuclease VII large subunit [K03601; EC 3.1.11.6]
* recJ (NKF27_02425): single-stranded-DNA-specific exonuclease [K07462; EC 3.1.-.-]

This pathway is Mismatch repair - Halomonas sp. DN3.
KEGG pathway hadn03430
Class: Genetic Information Processing > Replication and repair

DNA mismatch repair (MMR) is a highly conserved biological pathway that plays a key role in maintaining genomic stability. MMR corrects DNA mismatches generated during DNA replication, thereby preventing mutations from becoming permanent in dividing cells. MMR also suppresses homologous recombination and was recently shown to play a role in DNA damage signaling. Defects in MMR are associated with genome-wide instability, predisposition to certain types of cancer including HNPCC, resistance to certain chemotherapeutic agents, and abnormalities in meiosis and sterility in mammalian systems. The Escherichia coli MMR pathway has been extensively studied and is well characterized. In E. coli, the mismatch-activated MutS-MutL-ATP complex licenses MutH to incise the nearest unmethylated GATC sequence. UvrD and an exonuclease generate a gap. This gap is filled by pol III and DNA ligase. The GATC sites are then methylated by Dam. Several human MMR proteins have been identified based on their homology to E. coli MMR proteins. These include human homologs of MutS and MutL. Although E. coli MutS and MutL proteins are homodimers, human MutS and MutL homologs are heterodimers. The role of hemimethylated dGATC sites as a signal for strand discrimination is not conserved from E. coli to human. Human MMR is presumed to be nick-directed in vivo, and is thought to discriminate daughter and template strands using a strand-specific nick.
